GCA_003697165.2 (dienerlab/2026_strain_course): L-lyxose degradation
Organism: an organism or community that the file does not name
5 reactions and 7 genes.

1. ATP:L-xylulose 5-phosphotransferase (rxn01389_c0), EC 2.7.1.53
   ATP + L-Lyxulose → H+ + ADP + L-Xylulose 5-phosphate  (cytosol)
   Genes: CP033092_2_121
   MetaNetX MNXR105256

2. L-ribulose-5-phosphate 3-epimerase (rxn02321_c0), EC 5.1.3.22
   L-ribulose-5-phosphate ⇌ L-Xylulose 5-phosphate  (cytosol)
   Genes: CP033092_2_119 or CP033092_2_3994
   KEGG R03244; MetaNetX MNXR105224

3. L-lyxose aldose-ketose-isomerase (rxn01394_c0), EC 5.3.1.-
   L-Lyxulose ⇌ L-Lyxose  (cytosol)
   Genes: CP033092_2_4384
   MetaNetX MNXR101270

4. L-ribulose-5-phosphate 4-epimerase (rxn04082_c0), EC 5.1.3.4
   L-ribulose-5-phosphate ⇌ D-Xylulose5-phosphate  (cytosol)
   Genes: CP033092_2_118 or CP033092_2_3709 or CP033092_2_3993
   KEGG R05850; MetaNetX MNXR103434

5. ATP:3-dehydro-L-gulonate 6-phosphotransferase (rxn04930_c0), EC 2.7.1.53
   ATP + 3-Dehydro-L-gulonate → H+ + ADP + 3-keto-L-gulonate-6-phosphate  (cytosol)
   Genes: CP033092_2_121
   KEGG R07127; MetaNetX MNXR94909